EMBL GEMs Rahnella aquatilis HX2: Glycine and Serine Metabolism
Organism: Rahnella aquatilis HX2
11 reactions and 18 genes.
The model file names no subsystems; reactions are grouped by the subsystem or pathway that their identifiers have in BiGG, VMH, KEGG or MetaCyc, so a group may be only a fragment of its pathway.

reaction | equation | compartment | EC | gene rule | PMID
D-serine dehydrogenase | NADP+ + D-Serine <=> 2-Aminomalonate semialdehyde + H+ + NADPH | cytosol | - | WP_013575538.1 | -
L-serine dehydrogenase | NADP+ + L-Serine <=> 2-Aminomalonate semialdehyde + H+ + NADPH | cytosol | 1.1.1.276 | WP_013575271.1 or WP_013575538.1 | -
Glycerate kinase | ATP + (R)-Glycerate => D-Glycerate 2-phosphate + ADP + H+ | cytosol | 2.7.1.31 | WP_013573988.1 | -
Phosphoglycerate dehydrogenase | 3-Phospho-D-glycerate + NAD+ => 3-Phosphohydroxypyruvate + H+ + NADH | cytosol | 1.1.1.95 | WP_013576791.1 or WP_015689633.1 or WP_015689943.1 | -
Phosphoserine transaminase | 3-Phosphohydroxypyruvate + L-Glutamate => 2-Oxoglutarate + O-Phospho-L-serine | cytosol | 2.6.1.52 | WP_013574831.1 or WP_013576546.1 | -
Phosphoserine phosphatase (L-serine) | H2O + O-Phospho-L-serine => Phosphate + L-Serine | cytosol | 3.1.3.3 | WP_013573606.1 or WP_013577095.1 or WP_013577380.1 | -
Glycine hydroxymethyltransferase, reversible | L-Serine + 5,6,7,8-Tetrahydrofolate <=> Glycine + H2O + 5,10-Methylenetetrahydrofolate | cytosol | 2.1.2.1 | WP_015689472.1 | -
Glycine C-acetyltransferase | Acetyl-CoA + Glycine <=> L-2-Amino-3-oxobutanoate + CoA | cytosol | 2.3.1.37 | WP_013577611.1 | -
L-serine deaminase | L-Serine => Ammonium + Pyruvate | cytosol | 4.3.1.19 | WP_013576187.1 or WP_013577129.1 or WP_013577544.1 or (WP_013576187.1 and WP_013577129.1) | -
Phospho-L-serine phosphatase (periplasmic) | H2O + O-Phospho-L-serine => Phosphate + L-Serine | periplasm | 3.1.3.3 | WP_015690236.1 | -
L-threonine dehydrogenase | NAD+ + L-Threonine => L-2-Amino-3-oxobutanoate + H+ + NADH | cytosol | 1.1.1.103 | WP_013577610.1 | -

Genes: WP_013575538.1, WP_015689472.1, WP_013577611.1, WP_013573988.1, WP_013575271.1, WP_013576791.1, WP_015689633.1, WP_015689943.1, WP_013574831.1, WP_013576546.1, WP_013573606.1, WP_013577095.1, WP_013577380.1, WP_015690236.1, WP_013576187.1, WP_013577129.1, WP_013577544.1, WP_013577610.1